CD196HemeSink (qBioTurin/EpiCell_CDifficile): Tryptophan metabolism
Organism: Clostridioides difficile CD196
4 reactions and 4 genes.

1. acetyl-CoA C-acetyltransferase, EC 2.3.1.9
   2 Acetyl-CoA <=> Coenzyme A + Acetoacetyl-CoA  (cytosol)
   Genes: 645462.11.peg.2923 or 645462.11.peg.985 or 645462.11.peg.2923 or 645462.11.peg.2672

2. anthranilate synthase, EC 4.1.3.27
   chorismate + L-glutamine => proton + L-glutamate(1-) + pyruvate + anthranilate  (cytosol)
   Genes: 645462.11.peg.1099

3. anthranilate synthase 2, EC 4.1.3.27
   Ammonium + chorismate => proton + Water + pyruvate + anthranilate  (cytosol)
   Genes: 645462.11.peg.1099

4. Tryptophan deamination, forming indole-3-propionate (hypothetical reaction)
   proton + Nicotinamide adenine dinucleotide - reduced + L-tryptophan => Nicotinamide adenine dinucleotide + Ammonium + Indole-3-propionate  (cytosol)

Genes: 645462.11.peg.2923, 645462.11.peg.985, 645462.11.peg.2672, 645462.11.peg.1099